One subsystem of AGORA2 Escherichia coli H252, a genome-scale metabolic model of Escherichia coli H252, version 2.01: 10 reactions and 13 genes.

1. 2-hydroxyglutarate dehydrogenase, EC 1.1.99.2
   2-Oxoglutarate + H+ + NADH <=> 2-hydroxyglutarate + NAD+  (cytosol)
   Genes: WP_001331592.1 or WP_001332164.1

2. (S)-3-Hydroxybutanoyl-coa[c] 3-epimerase, EC 5.1.2.3
   (S)-3-hydroxybutanoyl-CoA(4-) <=> (R)-3-hydroxybutanoyl-CoA(4-)  (cytosol)
   Genes: (ERKG_RS15420 or ERKG_RS03620) or (ERKG_RS03620 or ERKG_RS15420)
   MetaNetX MNXR6494

3. Acetyl-CoA:acetoacetyl-CoA transferase, reversible, EC 2.8.3.8
   Acetoacetyl-CoA + Acetate <=> Acetoacetate + Acetyl-CoA  (cytosol)
   Genes: (ERKG_RS15980 or ERKG_RS08255 or ERKG_RS18790) and (ERKG_RS15985 or ERKG_RS08255 or ERKG_RS18790)
   MetaNetX MNXR340

4. (R)-3-Hydroxybutanoate:NAD+ oxidoreductase, EC 1.1.1.30
   (R)-3-hydroxybutyrate + NAD+ <=> Acetoacetate + H+ + NADH  (cytosol)
   Genes: ERKG_RS12315
   MetaNetX MNXR943

5. Acetyl-CoA:butyrate-CoA transferase, reversible, EC 2.8.3.8
   Acetate + Butanoyl-CoA <=> Acetyl-CoA + Butyrate  (cytosol)
   Genes: (ERKG_RS15980 or ERKG_RS08255 or ERKG_RS18790) and (ERKG_RS18790 or ERKG_RS08255 or ERKG_RS15985)
   MetaNetX MNXR980

6. glutaryl-CoA dehydrogenase, EC 1.3.8.6
   FAD + glutaryl-CoA(5-) + H+ => crotonoyl-CoA(4-) + CO2 + FADH2  (cytosol)
   MetaNetX MNXR83034

7. acyl-CoA dehydrogenase (butanoyl-CoA), EC 1.3.8.1
   crotonoyl-CoA(4-) + H+ + NADH <=> Butanoyl-CoA + NAD+  (cytosol)
   Genes: ERKG_RS19970
   MetaNetX MNXR410

8. malate decarboxylating oxidoreductase (decarboxylating), EC 1.1.1.83
   D-Malate + NAD+ => CO2 + NADH + Pyruvate  (cytosol)
   Genes: ERKG_RS18295 and ERKG_RS18295
   MetaNetX MNXR3382

9. succinate-semialdehyde dehydrogenase (NAD), reversible, EC 1.2.1.16, 1.2.1.24
   H2O + NAD+ + Succinic semialdehyde <=> 2 H+ + NADH + Succinate  (cytosol)
   Genes: ERKG_RS19460
   MetaNetX MNXR4909

10. succinate-semialdehyde dehydrogenase (NADP), reversible, EC 1.2.1.16
   H2O + NADP+ + Succinic semialdehyde <=> 2 H+ + NADPH + Succinate  (cytosol)
   Genes: ERKG_RS11920
   MetaNetX MNXR4910

Subsystem: Butanoate metabolism